One subsystem of Path2Models BMID000000140823, a genome-scale metabolic model of Hyperthermus butylicus (strain DSM 5456 / JCM 9403): 1 reaction.
The model assigns no subsystems; reactions are grouped by the KEGG pathway of their KEGG reaction, so a group may be only a fragment of its pathway. Arrows are two-way because the pipeline did not curate directions.

1. (S)-3-Hydroxybutanoyl-CoA hydro-lyase, EC 4.2.1.-, 4.2.1.116, 4.2.1.17, 4.2.1.55
   H2O + crotonoyl-CoA(4-) <=> (S)-3-hydroxybutanoyl-CoA(4-)  (intracellular)

Subsystem: Tryptophan metabolism